Lactobacillus ruminis SPM0211 (Tjmoutinho/Lactobacillus): Valine, leucine and isoleucine degradation
Organism: Ligilactobacillus ruminis SPM0211
3 reactions and 1 gene.
The model file names no subsystems; reactions are grouped by the subsystem or pathway that their identifiers have in BiGG, VMH, KEGG or MetaCyc, so a group may be only a fragment of its pathway.

reaction | equation | compartment | EC | gene rule | PMID
L-Isoleucine:2-oxoglutarate aminotransferase | 2-Oxoglutarate + L-Isoleucine <-> L-Glutamate + 3MOP | cytosol | 2.6.1.42 | 1040964_._3_._peg_._1455 | -
L-Valine:2-oxoglutarate aminotransferase | 2-Oxoglutarate + L-Valine <-> L-Glutamate + 3-Methyl-2-oxobutanoate | cytosol | 2.6.1.42, 2.6.1.6 | 1040964_._3_._peg_._1455 | -
L-Leucine:2-oxoglutarate aminotransferase | 2-Oxoglutarate + L-Leucine <-> L-Glutamate + 4MOP | cytosol | 2.6.1.42, 2.6.1.6, 2.6.1.67 | 1040964_._3_._peg_._1455 | -